One subsystem of Model Exported from COBRA Toolbox (emilpaulitz/PCM), a genome-scale metabolic model of an organism or community that the file does not name: 3 reactions and 1 gene.

1. L-Leucine:2-oxoglutarate aminotransferase, EC 2.6.1.42
   alpha-Ketoglutarate, 2-Oxoglutarate + L-Leucine ⇌ Glutamate + 4-Methyl-2-oxopentanoate  (chloroplast)
   Genes: ATws_4_3G45020

2. L-Valine:2-oxoglutarate aminotransferase, EC 2.6.1.42
   alpha-Ketoglutarate, 2-Oxoglutarate + L-Valine ⇌ Glutamate + 3-Methyl-2-oxobutanoate  (chloroplast)
   Genes: ATws_4_3G45020

3. L-Isoleucine:2-oxoglutarate aminotransferase, EC 2.6.1.42
   alpha-Ketoglutarate, 2-Oxoglutarate + H+, proton + L-Isoleucine ⇌ Glutamate + (S)-3-Methyl-2-oxopentanoic acid  (chloroplast)
   Genes: ATws_4_3G45020

Subsystem: Glucosinolate biosynthesis